Rhodobacter sphaeroides 265 (YiannisVasilas/Project): Valine, leucine and isoleucine degradation
Organism: Cereibacter sphaeroides
20 reactions and 60 genes.
The model file names no subsystems; reactions are grouped by the subsystem or pathway that their identifiers have in BiGG, VMH, KEGG or MetaCyc, so a group may be only a fragment of its pathway.

reaction | equation | compartment | EC | gene rule | PMID
RXN0257: Acyl-CoA dehydrogenase | FAD + (S)-2-Methylbutanoyl-CoA <=> FADH2 + 2-Methylbut-2-enoyl-CoA | cytosol | 1.3.99.3 | - | -
RXN0310: enoyl-CoA hydratase | (2S,3S)-3-Hydroxy-2-methylbutanoyl-CoA <=> H2O + H + 2-Methylbut-2-enoyl-CoA | cytosol | 4.2.1.17 | 111_91 or 79_15 or 74_27 or 74_28 or 111_213 or 10_24 or 113_90 or 113_72 or 103_1 or 107_89 or 109_8 or 71_21 or 127_113 or 127_52 | -
RXN0259: Acyl-CoA dehydrogenase | FAD + 2-Methylpropanoyl-CoA <=> FADH2 + 2-Methylprop-2-enoyl-CoA | cytosol | 1.3.99.3 | - | -
RXN0309: enoyl-CoA hydratase | (S)-3-Hydroxyisobutyryl-CoA <=> H2O + 2-Methylprop-2-enoyl-CoA | cytosol | 4.2.1.17 | 111_91 or 79_15 or 74_27 or 74_28 or 111_213 or 10_24 or 113_90 or 113_72 or 103_1 or 107_89 or 109_8 or 71_21 or 127_113 or 127_52 | -
RXN0308: enoyl-CoA hydratase | 3-Hydroxyisovaleryl-CoA <=> H2O + 3-Methylcrotonyl-CoA | cytosol | 4.2.1.17 | 111_91 or 79_15 or 74_27 or 74_28 or 111_213 or 10_24 or 113_90 or 113_72 or 103_1 or 107_89 or 109_8 or 71_21 or 127_113 or 127_52 | -
RXN1058: isovaleryl-CoA dehydrogenase | FAD + 3-Methylbutanoyl-CoA <=> H + FADH2 + 3-Methylcrotonyl-CoA | cytosol | 1.3.99.10 | - | -
RXN1060: 3-methylcrotonoyl-CoA carboxylase | ATP + HCO3- + 3-Methylcrotonyl-CoA <=> ADP + Orthophosphate + 3-Methylglutaconyl-CoA | cytosol | 6.4.1.4 | 79_26 or 111_216 or 111_215 or 135_8 or 71_58 or 79_21 | -
RXN1061: enoyl-CoA hydratase | (S)-3-Hydroxy-3-methylglutaryl-CoA <=> H2O + 3-Methylglutaconyl-CoA | cytosol | 4.2.1.18 | 109_8 | -
RXN0683: methylmalonyl-CoA epimerase/ethylmalonyl-CoA epimerase | (R)-Methylmalonyl-CoA <=> (2S)-Methylmalonyl-CoA | cytosol | 5.1.99.1 | 127_10 | -
RXN0684: methylmalonyl-CoA mutase/ethylmalonyl-CoA mutase | (R)-Methylmalonyl-CoA <=> Succinyl-CoA | cytosol | 5.4.99.2 | 113_97 or 79_19 or 68_20 | -
RXN1041: branched-chain amino acid aminotransferase | 2-Oxoglutarate + L-Isoleucine <=> L-Glutamate + (S)-3-Methyl-2-oxopentanoicacid | cytosol | 2.6.1.42 | 114_35 or 126_38 or 109_87 or 17_42 or 129_33 | -
RXN1042: branched-chain amino acid aminotransferase | 2-Oxoglutarate + L-Leucine <=> L-Glutamate + 4-Methyl-2-oxopentanoate | cytosol | 2.6.1.42 | 114_35 or 126_38 or 109_87 or 17_42 or 129_33 | -
RXN1043: branched-chain amino acid aminotransferase | 2-Oxoglutarate + L-Valine <=> L-Glutamate + 3-Methyl-2-oxobutanoicacid | cytosol | 2.6.1.42 | 114_35 or 126_38 or 109_87 or 17_42 or 129_33 | -
RXN1083: aminotransferase | 2-Oxoglutarate + 3-Aminoisobutyricacid <=> L-Glutamate + (S)-Methylmalonatesemialdehyde | cytosol | 2.6.1.22 | 79_40 or 109_9 or 72_53 or 88_32 | -
RXN0691: methylmalonate-semialdehyde dehydrogenase | NAD + CoA + (S)-Methylmalonatesemialdehyde => NADH + CO2 + Propanoyl-CoA | cytosol | 1.2.1.27 | 69_15 or 116_5 or 40_33 or 42_13 or 109_10 or 85_13 or 83_13 or 136_10 or 133_82 or 133_40 or 107_40 or 79_33 | -
RXN0297: thiolase | Acetyl-CoA + Propanoyl-CoA <=> CoA + 2-Methylacetoacetyl-CoA | cytosol | 2.3.1.16 | 107_102 or 79_14 or 112_45 or 109_7 or 44_21 | -
RXN1048: 3-hydroxyacyl-CoA dehydrogenase / short chain enoyl-CoA hydratase | NAD + (2S,3S)-3-Hydroxy-2-methylbutanoyl-CoA <=> NADH + 2 H + 2-Methylacetoacetyl-CoA | cytosol | 1.1.1.35 | 74_20 or 118_14 or 79_15 or 112_44 or 74_27 or 44_20 or 74_28 or 87_27 or 113_90 or 103_1 or 107_89 or 69_49 or 109_8 or 127_113 or 127_52 or 128_54 | -
RXN0678: propionyl-CoA carboxylase | ATP + Propanoyl-CoA + HCO3- => ADP + Orthophosphate + H + (2S)-Methylmalonyl-CoA | cytosol | 6.4.1.3 | 79_26 or 111_216 or 111_215 or 135_8 or 71_58 or 79_21 | -
RXN1059: 3-hydroxyisobutyrate dehydrogenase | NAD + (S)-3-Hydroxyisobutyrate <=> NADH + H + (S)-Methylmalonatesemialdehyde | cytosol | 1.1.1.31 | 128_66 or 112_33 or 71_20 | -
RXN1404: not defined | H2O + (S)-3-Hydroxyisobutyryl-CoA => CoA + 2 H + (S)-3-Hydroxyisobutyrate | cytosol | 3.1.2.4 | 71_21 or 10_24 | -